One subsystem of filtered-Reactions.tbl (DriesClose/Validation-PaRMMoSaHN), a genome-scale metabolic model of an organism or community that the file does not name: 35 reactions and 9 genes.

1. Acetyl-CoA:carbon-dioxide ligase (ADP-forming), EC 6.4.1.2
   ATP + H2CO3 + Acetyl-CoA → Phosphate + H+ + ADP + Malonyl-CoA  (cytosol)
   Genes: KDHFCO_09220 and KDHFCO_09225
   KEGG R00742; MetaNetX MNXR95219

2. Malonyl-CoA:[acyl-carrier-protein] S-malonyltransferase, EC 2.3.1.39
   Malonyl-CoA + ACP → CoA + Malonyl-acyl-carrierprotein-  (cytosol)
   Genes: KDHFCO_09255 or KDHFCO_09475
   KEGG R01626; MetaNetX MNXR101421

3. Octanoyl-[acyl-carrier protein]:malonyl-[acyl-carrier-protein] C-acyltransferase (decarboxylating), EC 2.3.1.180
   H+ + Octanoyl-ACP + Malonyl-acyl-carrierprotein- → CO2 + 3-oxodecanoyl-acp + ACP  (cytosol)
   Genes: KDHFCO_09245 or KDHFCO_09265 or KDHFCO_09475
   KEGG R04960; MetaNetX MNXR109251

4. (3R)-3-Hydroxydecanoyl-[acyl-carrier-protein]:NADP+ oxidoreductase, EC 2.3.1.86
   H+ + NADPH + 3-oxodecanoyl-acp → NADP + (R)-3-Hydroxydecanoyl-[acyl-carrier protein]  (cytosol)
   Genes: KDHFCO_09475
   KEGG R04534; MetaNetX MNXR94941

5. (3R)-3-Hydroxybutanoyl-[acyl-carrier-protein] hydro-lyase, EC 4.2.1.59, 4.2.1.58, 4.2.1.60, 4.2.1.61
   (R)-3-Hydroxydecanoyl-[acyl-carrier protein] ⇌ H2O + (2E)-Decenoyl-[acp]  (cytosol)
   Genes: KDHFCO_02870 or KDHFCO_09235 or KDHFCO_09475
   KEGG R04535; MetaNetX MNXR94876

6. Decanoyl-[acyl-carrier protein]:malonyl-CoA C-acyltransferase(decarboxylating, oxoacyl- and enoyl-reducing), EC 1.3.1.9
   H+ + NADH + (2E)-Decenoyl-[acp] → NAD + Decanoyl-ACP  (cytosol)
   Genes: KDHFCO_02875 or KDHFCO_09475
   KEGG R04961; MetaNetX MNXR109252

7. Decanoyl-[acyl-carrier protein]:malonyl-[acyl-carrier-protein] C-acyltransferase (decarboxylating), EC 2.3.1.180
   H+ + Decanoyl-ACP + Malonyl-acyl-carrierprotein- → CO2 + 3-oxododecanoyl-acp + ACP  (cytosol)
   Genes: KDHFCO_09245 or KDHFCO_09265 or KDHFCO_09475
   KEGG R04963; MetaNetX MNXR109254

8. (3R)-3-Hydroxydodecanoyl-[acyl-carrier-protein]:NADP+ oxidoreductase, EC 2.3.1.86
   NADP + D-3-Hydroxydodecanoyl-[acp] ⇌ H+ + NADPH + 3-oxododecanoyl-acp  (cytosol)
   Genes: KDHFCO_09475
   KEGG R04964; MetaNetX MNXR94942

9. acetyl-CoA:[acyl-carrier-protein] S-acetyltransferase, EC 2.3.1.180
   Acetyl-CoA + ACP ⇌ CoA + Acetyl-ACP  (cytosol)
   Genes: KDHFCO_09265 or KDHFCO_09475
   KEGG R01624; MetaNetX MNXR95376

10. Acyl-[acyl-carrier-protein]:malonyl-[acyl-carrier-protein] C-acyltransferase (decarboxylating), EC 2.3.1.180
   H+ + Malonyl-acyl-carrierprotein- + Acetyl-ACP → CO2 + Acetoacetyl-ACP + ACP  (cytosol)
   Genes: KDHFCO_09245 or KDHFCO_09265 or KDHFCO_09475
   KEGG R04355; MetaNetX MNXR100912

11. (3R)-3-Hydroxybutanoyl-[acyl-carrier protein]:NADP+ oxidoreductase, EC 2.3.1.86
   NADP + (R)-3-Hydroxybutanoyl-[acyl-carrier protein] ⇌ H+ + NADPH + Acetoacetyl-ACP  (cytosol)
   Genes: KDHFCO_09475
   KEGG R04533; MetaNetX MNXR94951

12. Decanoyl-[acyl-carrier protein]:malonyl-CoA C-acyltransferase(decarboxylating, oxoacyl- and enoyl-reducing and thioester-hydrolysing), EC 1.3.1.39, 1.3.1.10
   H+ + NADPH + (2E)-Decenoyl-[acp] → NADP + Decanoyl-ACP  (cytosol)
   Genes: KDHFCO_02875 or KDHFCO_09475
   KEGG R04962; MetaNetX MNXR109253

13. Tetradecanoyl-[acyl-carrier protein]:malonyl-[acyl-carrier-protein] C-acyltransferase (decarboxylating), EC 2.3.1.180
   H+ + Myristoyl-ACP + Malonyl-acyl-carrierprotein- → CO2 + 3-oxohexadecanoyl-acp + ACP  (cytosol)
   Genes: KDHFCO_09245 or KDHFCO_09265 or KDHFCO_09475
   KEGG R04968; MetaNetX MNXR109257

14. (3R)-3-Hydroxypalmitoyl-[acyl-carrier-protein]:NADP+ oxidoreductase, EC 2.3.1.86
   NADP + R-3-hydroxypalmitoyl-acyl-carrierprotein- ⇌ H+ + NADPH + 3-oxohexadecanoyl-acp  (cytosol)
   Genes: KDHFCO_09475
   KEGG R04543; MetaNetX MNXR94946

15. dodecanoyl-[acyl-carrier-protein]:malonyl-[acyl-carrier-protein] C-acyltransferase (decarboxylating), EC 2.3.1.180
   H+ + Dodecanoyl-ACP + Malonyl-acyl-carrierprotein- → CO2 + 3-oxotetradecanoyl-acp + ACP  (cytosol)
   Genes: KDHFCO_09245 or KDHFCO_09265 or KDHFCO_09475
   KEGG R04726; MetaNetX MNXR109082

16. (3R)-3-Hydroxytetradecanoyl-[acyl-carrier-protein]:NADP+ oxidoreductase, EC 2.3.1.86
   NADP + HMA ⇌ H+ + NADPH + 3-oxotetradecanoyl-acp  (cytosol)
   Genes: KDHFCO_09475
   KEGG R04566; MetaNetX MNXR94944

17. butyryl-[acyl-carrier protein]:malonyl-[acyl-carrier-protein] C-acyltransferase (decarboxylating), EC 2.3.1.180
   H+ + Butyryl-ACP + Malonyl-acyl-carrierprotein- → CO2 + 3-Oxohexanoyl-[acp] + ACP  (cytosol)
   Genes: KDHFCO_09245 or KDHFCO_09265 or KDHFCO_09475
   KEGG R04952; MetaNetX MNXR109245

18. (3R)-3-Hydroxyhexanoyl-[acyl-carrier-protein]:NADP+ oxidoreductase, EC 2.3.1.86
   NADP + D-3-Hydroxyhexanoyl-[acp] ⇌ H+ + NADPH + 3-Oxohexanoyl-[acp]  (cytosol)
   Genes: KDHFCO_09475
   KEGG R04953; MetaNetX MNXR94952

19. hexanoyl-[acyl-carrier protein]:malonyl-[acyl-carrier-protein] C-acyltransferase (decarboxylating), EC 2.3.1.180
   H+ + Hexanoyl-ACP + Malonyl-acyl-carrierprotein- → CO2 + 3-oxooctanoyl-acp + ACP  (cytosol)
   Genes: KDHFCO_09245 or KDHFCO_09265 or KDHFCO_09475
   KEGG R04957; MetaNetX MNXR109248

20. (3R)-3-Hydroxyoctanoyl-[acyl-carrier-protein]:NADP+ oxidoreductase, EC 2.3.1.86
   NADP + (R)-3-Hydroxyoctanoyl-[acyl-carrier protein] ⇌ H+ + NADPH + 3-oxooctanoyl-acp  (cytosol)
   Genes: KDHFCO_09475
   KEGG R04536; MetaNetX MNXR94953

21. Butyryl-[acyl-carrier protein]:malonyl-CoA C-acyltransferase(decarboxylating, oxoacyl- and enoyl-reducing), EC 1.3.1.9
   H+ + NADH + But-2-enoyl-[acyl-carrier protein] → NAD + Butyryl-ACP  (cytosol)
   Genes: KDHFCO_02875 or KDHFCO_09475
   KEGG R04429; MetaNetX MNXR108883

22. Dodecanoyl-[acyl-carrier protein]:malonyl-CoA C-acyltransferase(decarboxylating, oxoacyl- and enoyl-reducing), EC 1.3.1.9
   H+ + NADH + (2E)-Dodecenoyl-[acp] → NAD + Dodecanoyl-ACP  (cytosol)
   Genes: KDHFCO_02875 or KDHFCO_09475
   KEGG R04724; MetaNetX MNXR109080

23. (3R)-3-Hydroxybutanoyl-[acyl-carrier-protein] hydro-lyase, EC 4.2.1.59, 4.2.1.58, 4.2.1.60, 4.2.1.61
   D-3-Hydroxyhexanoyl-[acp] ⇌ H2O + (2E)-Hexenoyl-[acp]  (cytosol)
   Genes: KDHFCO_02870 or KDHFCO_09235 or KDHFCO_09475
   KEGG R04954; MetaNetX MNXR94887

24. Hexanoyl-[acyl-carrier protein]:malonyl-CoA C-acyltransferase(decarboxylating, oxoacyl- and enoyl-reducing), EC 1.3.1.9
   H+ + NADH + (2E)-Hexenoyl-[acp] → NAD + Hexanoyl-ACP  (cytosol)
   Genes: KDHFCO_02875 or KDHFCO_09475
   KEGG R04955; MetaNetX MNXR109246

25. Hexanoyl-[acyl-carrier protein]:oxoacyl- and enoyl-reducing and thioester-hydrolysing), EC 1.3.1.10, 1.3.1.104, 1.3.1.39
   H+ + NADPH + (2E)-Hexenoyl-[acp] → NADP + Hexanoyl-ACP  (cytosol)
   Genes: KDHFCO_02875 or KDHFCO_09475
   KEGG R04956; MetaNetX MNXR109247

26. (3R)-3-Hydroxypalmitoyl-[acyl-carrier-protein] hydro-lyase, EC 4.2.1.59, 4.2.1.58, 4.2.1.60, 4.2.1.61
   R-3-hydroxypalmitoyl-acyl-carrierprotein- ⇌ H2O + (2E)-Hexadecenoyl-[acp]  (cytosol)
   Genes: KDHFCO_02870 or KDHFCO_09235 or KDHFCO_09475
   KEGG R04544; MetaNetX MNXR94881

27. Hexadecanoyl-[acyl-carrier protein]:malonyl-CoA C-acyltransferase(decarboxylating, oxoacyl- and enoyl-reducing), EC 1.3.1.9
   H+ + NADH + (2E)-Hexadecenoyl-[acp] → NAD + hexadecanoyl-acp  (cytosol)
   Genes: KDHFCO_02875 or KDHFCO_09475
   KEGG R04969; MetaNetX MNXR109258

28. Hexadecanoyl-[acyl-carrier protein:malonyl-CoA C-acyltransferase(decarboxylating, oxoacyl- and enoyl-reducing and thioester-hydrolysing), EC 1.3.1.39, 1.3.1.10
   H+ + NADPH + (2E)-Hexadecenoyl-[acp] → NADP + hexadecanoyl-acp  (cytosol)
   Genes: KDHFCO_02875 or KDHFCO_09475
   KEGG R04970; MetaNetX MNXR109259

29. (3R)-3-Hydroxybutanoyl-[acyl-carrier-protein] hydro-lyase, EC 4.2.1.59, 4.2.1.58, 4.2.1.60, 4.2.1.61
   (R)-3-Hydroxyoctanoyl-[acyl-carrier protein] → H2O + (2E)-Octenoyl-[acp]  (cytosol)
   Genes: KDHFCO_02870 or KDHFCO_09235 or KDHFCO_09475
   KEGG R04537; MetaNetX MNXR94888

30. Octanoyl-[acyl-carrier protein]:malonyl-CoA C-acyltransferase(decarboxylating, oxoacyl- and enoyl-reducing), EC 1.3.1.9
   H+ + NADH + (2E)-Octenoyl-[acp] → NAD + Octanoyl-ACP  (cytosol)
   Genes: KDHFCO_02875 or KDHFCO_09475
   KEGG R04958; MetaNetX MNXR109249

31. Octanoyl-[acyl-carrier protein]:malonyl-CoA C-acyltransferase(decarboxylating, oxoacyl- and enoyl-reducing and thioester-hydrolysing), EC 1.3.1.10, 1.3.1.104, 1.3.1.39
   H+ + NADPH + (2E)-Octenoyl-[acp] → NADP + Octanoyl-ACP  (cytosol)
   Genes: KDHFCO_02875 or KDHFCO_09475
   KEGG R04959; MetaNetX MNXR109250

32. (3R)-3-Hydroxypalmitoyl-[acyl-carrier-protein] hydro-lyase, EC 4.2.1.59, 4.2.1.58, 4.2.1.60, 4.2.1.61
   HMA ⇌ H2O + (2E)-Tetradecenoyl-[acp]  (cytosol)
   Genes: KDHFCO_02870 or KDHFCO_09235 or KDHFCO_09475
   KEGG R04568; MetaNetX MNXR94879

33. Tetradecanoyl-[acyl-carrier protein]:malonyl-CoA C-acyltransferase(decarboxylating, oxoacyl- and enoyl-reducing), EC 1.3.1.9
   H+ + NADH + (2E)-Tetradecenoyl-[acp] → NAD + Myristoyl-ACP  (cytosol)
   Genes: KDHFCO_02875 or KDHFCO_09475
   KEGG R04966; MetaNetX MNXR109255

34. Tetradecanoyl-[acyl-carrier protein]:malonyl-CoA C-acyltransferase(decarboxylating, oxoacyl- and enoyl-reducing and thioester-hydrolysing), EC 1.3.1.39, 1.3.1.10
   H+ + NADPH + (2E)-Tetradecenoyl-[acp] → NADP + Myristoyl-ACP  (cytosol)
   Genes: KDHFCO_02875 or KDHFCO_09475
   KEGG R04967; MetaNetX MNXR109256

35. Dodecanoyl-[acyl-carrier protein]: malonyl-CoA C-acyltransferase(decarboxylating, oxoacyl- and enoyl-reducing and thioester-hydrolysing), EC 1.3.1.10, 1.3.1.104, 1.3.1.39
   H+ + NADPH + (2E)-Dodecenoyl-[acp] → NADP + Dodecanoyl-ACP  (cytosol)
   Genes: KDHFCO_02875 or KDHFCO_09475
   KEGG R04725; MetaNetX MNXR109081

Subsystem: fatty acid biosynthesis initiation (type I)